# Nucleotide metabolism - Christiangramia forsetii
KEGG pathway gfo01232
Organism: Christiangramia forsetii (Prokaryotes > Bacteria > Bacteroidota > Christiangramia)
Projected from a reference pathway through KEGG orthologs, so not all of it need apply to this organism.
Class: Pathway map

Deoxyribonucleotide biosynthesis, ADP/GDP/CDP/UDP => dATP/dGTP/dCTP/dUTP (module M00053, complete in this genome):
1) ADP => dADP. dADP + Thioredoxin disulfide + H2O <=> Thioredoxin + ADP (R02017, EC 1.17.4.1). Catalysed by ribonucleoside-diphosphate reductase alpha chain: nrdA (GFO_2142), nrdA (GFO_3475); ribonucleoside-diphosphate reductase beta chain: GFO_3476.
2) dADP <=> dATP. ATP + dADP <=> ADP + dATP (R01137, EC 2.7.4.6). Catalysed by nucleoside-diphosphate kinase: ndk (GFO_0790).
3) New starting compound: GDP => dGDP. dGDP + Thioredoxin disulfide + H2O <=> GDP + Thioredoxin (R02019, EC 1.17.4.1). Catalysed by ribonucleoside-diphosphate reductase alpha chain: nrdA; ribonucleoside-diphosphate reductase beta chain: GFO_3476.
4) dGDP <=> dGTP. ATP + dGDP <=> ADP + dGTP (R01857, EC 2.7.4.6). Catalysed by nucleoside-diphosphate kinase: ndk.
5) New starting compound: CDP => dCDP. dCDP + Thioredoxin disulfide + H2O <=> Thioredoxin + CDP (R02024, EC 1.17.4.1). Catalysed by ribonucleoside-diphosphate reductase alpha chain: nrdA; ribonucleoside-diphosphate reductase beta chain: GFO_3476.
6) dCDP <=> dCTP. ATP + dCDP <=> ADP + dCTP (R02326, EC 2.7.4.6). Catalysed by nucleoside-diphosphate kinase: ndk.
7) New starting compound: UDP <=> dUDP. dUDP + Thioredoxin disulfide + H2O <=> Thioredoxin + UDP (R02018, EC 1.17.4.1). Catalysed by ribonucleoside-diphosphate reductase alpha chain: nrdA; ribonucleoside-diphosphate reductase beta chain: GFO_3476.
8) dUDP <=> dUTP. ATP + dUDP <=> ADP + dUTP (R02331, EC 2.7.4.6). Catalysed by nucleoside-diphosphate kinase: ndk.

Guanine ribonucleotide biosynthesis, IMP => GDP,GTP (module M00050, complete in this genome):
1) IMP => Xanthosine 5'-phosphate. IMP + NAD+ + H2O <=> Xanthosine 5'-phosphate + NADH + H+ (R01130, EC 1.1.1.205). Catalysed by IMP dehydrogenase: guaB (GFO_2510).
2) Xanthosine 5'-phosphate => GMP. ATP + Xanthosine 5'-phosphate + Ammonia <=> AMP + Diphosphate + GMP (R01230, EC 6.3.5.2). Catalysed by GMP synthase (glutamine-hydrolysing): guaA (GFO_2228). Alternatively: ATP + Xanthosine 5'-phosphate + L-Glutamine + H2O <=> AMP + Diphosphate + GMP + L-Glutamate (R01231, EC 6.3.5.2). Catalysed by GMP synthase (glutamine-hydrolysing): guaA.
3) GMP <=> GDP. ATP + GMP <=> ADP + GDP (R00332, EC 2.7.4.8). Catalysed by guanylate kinase: gmk (GFO_3432).
4) GDP <=> GTP. ATP + GDP <=> ADP + GTP (R00330, EC 2.7.4.6). Catalysed by nucleoside-diphosphate kinase: ndk.

Pyrimidine ribonucleotide biosynthesis, UMP => UDP/UTP,CDP/CTP (module M00052, complete in this genome):
1) UMP <=> UDP. ATP + UMP <=> ADP + UDP (R00158, EC 2.7.4.22). Catalysed by uridylate kinase: pyrH (GFO_0100).
2) UDP <=> UTP. ATP + UDP <=> ADP + UTP (R00156, EC 2.7.4.6). Catalysed by nucleoside-diphosphate kinase: ndk.
3) UTP => CTP. ATP + UTP + Ammonia <=> ADP + Orthophosphate + CTP (R00571, EC 6.3.4.2). Catalysed by CTP synthase: pyrG (GFO_2218). Alternatively: ATP + UTP + L-Glutamine + H2O <=> ADP + Orthophosphate + CTP + L-Glutamate (R00573, EC 6.3.4.2). Catalysed by CTP synthase: pyrG.
4) CTP <=> CDP. ATP + CDP <=> ADP + CTP (R00570, EC 2.7.4.6). Catalysed by nucleoside-diphosphate kinase: ndk.

Adenine ribonucleotide biosynthesis, IMP => ADP,ATP (module M00049, complete in this genome):
1) IMP => N6-(1,2-Dicarboxyethyl)-AMP. GTP + IMP + L-Aspartate <=> GDP + Orthophosphate + N6-(1,2-Dicarboxyethyl)-AMP (R01135, EC 6.3.4.4). Catalysed by adenylosuccinate synthase: purA (GFO_0776).
2) N6-(1,2-Dicarboxyethyl)-AMP => AMP. N6-(1,2-Dicarboxyethyl)-AMP <=> Fumarate + AMP (R01083, EC 4.3.2.2). Catalysed by adenylosuccinate lyase: purB (GFO_1092).
3) AMP <=> ADP. ATP + AMP <=> 2 ADP (R00127, EC 2.7.4.3). Catalysed by adenylate kinase: adk (GFO_2868).
4) ADP <=> ATP. ATP + NDP <=> ADP + Nucleoside triphosphate (R00331, EC 2.7.4.6). Catalysed by nucleoside-diphosphate kinase: ndk.

Pyrimidine deoxyribonucleotide biosynthesis, UDP => dTTP (module M00938, partly present):
1) UDP <=> dUDP. Reaction R02018 (nrdA, GFO_3476), as in step 7 of module M00053.
2) dUDP <=> dUTP. Reaction R02331 (ndk), as in step 8 of module M00053.
3) dUTP => dUMP. dUTP + H2O <=> dUMP + Diphosphate (R02100, EC 3.6.1.23). Catalysed by dUTP diphosphatase: GFO_3262.
4) dUMP => dTMP. dUMP + 5,10-Methylenetetrahydrofolate <=> Dihydrofolate + dTMP (R02101, EC 2.1.1.45). Catalysed by thymidylate synthase: thyA (GFO_0288).
5) dTMP => dTDP. Reaction R02094. No gene is listed for this step.
6) dTDP <=> dTTP. ATP + dTDP <=> ADP + dTTP (R02093, EC 2.7.4.6). Catalysed by nucleoside-diphosphate kinase: ndk.

Adenine ribonucleotide degradation, AMP => Urate (module M00958, partly present):
1) AMP => IMP. Reaction R00181. No gene is listed for this step.
2) IMP => Inosine. IMP + H2O <=> Inosine + Orthophosphate (R01126, EC 3.1.3.5). Catalysed by 5'-nucleotidase: GFO_0643; 5'/3'-nucleotidase: surE (GFO_2964); 5'-nucleotidase / UDP-sugar diphosphatase: ushA (GFO_1282).
3) From the substrate of step 1: AMP => Adenosine. AMP + H2O <=> Adenosine + Orthophosphate (R00183, EC 3.1.3.5). Catalysed by 5'-nucleotidase: GFO_0643; 5'/3'-nucleotidase: surE; 5'-nucleotidase / UDP-sugar diphosphatase: ushA.
4) Adenosine => Inosine. Reaction R01560. No gene is listed for this step.
5) Inosine <=> Hypoxanthine. Inosine + Orthophosphate <=> Hypoxanthine + alpha-D-Ribose 1-phosphate (R01863, EC 2.4.2.1). Catalysed by purine-nucleoside phosphorylase: punA (GFO_3610); purine-nucleoside phosphorylase: deoD (GFO_1416).
6) Hypoxanthine => Xanthine. Hypoxanthine + NAD+ + H2O <=> Xanthine + NADH + H+ (R01768, EC 1.17.1.4). Catalysed by xanthine dehydrogenase YagR molybdenum-binding subunit: GFO_0443; xanthine dehydrogenase YagS FAD-binding subunit: GFO_0442; xanthine dehydrogenase YagT iron-sulfur-binding subunit: GFO_0441.
7) Xanthine => Urate. Xanthine + NAD+ + H2O <=> Urate + NADH + H+ (R02103, EC 1.17.1.4). Catalysed by xanthine dehydrogenase YagR molybdenum-binding subunit: GFO_0443; xanthine dehydrogenase YagS FAD-binding subunit: GFO_0442; xanthine dehydrogenase YagT iron-sulfur-binding subunit: GFO_0441.

Guanine ribonucleotide degradation, GMP => Urate (module M00959, partly present):
1) GMP => Guanosine. GMP + H2O <=> Guanosine + Orthophosphate (R01227, EC 3.1.3.5). Catalysed by 5'-nucleotidase: GFO_0643; 5'/3'-nucleotidase: surE; 5'-nucleotidase / UDP-sugar diphosphatase: ushA.
2) Guanosine <=> Guanine. Guanosine + Orthophosphate <=> Guanine + alpha-D-Ribose 1-phosphate (R02147, EC 2.4.2.1). Catalysed by purine-nucleoside phosphorylase: punA; purine-nucleoside phosphorylase: deoD.
3) Guanine => Xanthine. Reaction R01676. No gene is listed for this step.
4) Xanthine => Urate. Reaction R02103 (GFO_0443, GFO_0442, GFO_0441), as in step 7 of module M00958.

Further reactions:
Adenine <=> AMP. AMP + Diphosphate <=> Adenine + 5-Phospho-alpha-D-ribose 1-diphosphate (R00190, EC 2.4.2.7). Catalysed by adenine phosphoribosyltransferase: apt (GFO_0464).
dGTP => Deoxyguanosine. dGTP + H2O <=> Deoxyguanosine + Triphosphate (R01856, EC 3.1.5.1). Catalysed by dGTPase: dgt (GFO_3472).
dGMP => Deoxyguanosine. dGMP + H2O <=> Deoxyguanosine + Orthophosphate (R01968, EC 3.1.3.5). Catalysed by 5'-nucleotidase: GFO_0643; 5'/3'-nucleotidase: surE; 5'-nucleotidase / UDP-sugar diphosphatase: ushA.
Deoxyguanosine <=> Guanine. Deoxyguanosine + Orthophosphate <=> Guanine + 2-Deoxy-D-ribose 1-phosphate (R01969, EC 2.4.2.1). Catalysed by purine-nucleoside phosphorylase: punA; purine-nucleoside phosphorylase: deoD.
dGMP <=> dGDP. ATP + dGMP <=> ADP + dGDP (R02090, EC 2.7.4.8). Catalysed by guanylate kinase: gmk.
Uracil => UMP. UMP + Diphosphate <=> Uracil + 5-Phospho-alpha-D-ribose 1-diphosphate (R00966, EC 2.4.2.9). Catalysed by uracil phosphoribosyltransferase: upp (GFO_1565); pyrimidine operon attenuation protein / uracil phosphoribosyltransferase: GFO_1844, GFO_2406.
UMP => Uridine. UMP + H2O <=> Uridine + Orthophosphate (R00963, EC 3.1.3.5). Catalysed by 5'-nucleotidase: GFO_0643; 5'/3'-nucleotidase: surE; 5'-nucleotidase / UDP-sugar diphosphatase: ushA.
Uridine => UMP. ATP + Uridine <=> ADP + UMP (R00964, EC 2.7.1.48). Catalysed by uridine kinase: udk (GFO_0812).
Uridine => UMP. GTP + Uridine <=> GDP + UMP (R00968, EC 2.7.1.48). Catalysed by uridine kinase: udk.
Uridine <=> Uracil. Uridine + Orthophosphate <=> Uracil + alpha-D-Ribose 1-phosphate (R01876, EC 2.4.2.3). Catalysed by uridine phosphorylase: GFO_1620.
CMP => Cytidine. CMP + H2O <=> Cytidine + Orthophosphate (R00511, EC 3.1.3.5). Catalysed by 5'-nucleotidase: GFO_0643; 5'/3'-nucleotidase: surE; 5'-nucleotidase / UDP-sugar diphosphatase: ushA.
Cytidine => CMP. ATP + Cytidine <=> ADP + CMP (R00513, EC 2.7.1.48). Catalysed by uridine kinase: udk.
CMP <=> CDP. ATP + CMP <=> ADP + CDP (R00512, EC 2.7.4.25). Catalysed by CMP/dCMP kinase: cmk (GFO_1852).
Cytidine => CMP. GTP + Cytidine <=> GDP + CMP (R00517, EC 2.7.1.48). Catalysed by uridine kinase: udk.
Cytidine => Uridine. Cytidine + H2O <=> Uridine + Ammonia (R01878, EC 3.5.4.5). Catalysed by cytidine deaminase: cdd (GFO_2890).
dCMP => dUMP. dCMP + H2O <=> dUMP + Ammonia (R01663, EC 3.5.4.12). Catalysed by dCMP deaminase: GFO_3484.
dUMP => Deoxyuridine. dUMP + H2O <=> Deoxyuridine + Orthophosphate (R02102, EC 3.1.3.5). Catalysed by 5'-nucleotidase: GFO_0643; 5'/3'-nucleotidase: surE; 5'-nucleotidase / UDP-sugar diphosphatase: ushA.
Deoxyuridine => dUMP. ATP + Deoxyuridine <=> ADP + dUMP (R02099, EC 2.7.1.21). Catalysed by thymidine kinase: tdk (GFO_3354).
dCMP => Deoxycytidine. dCMP + H2O <=> Deoxycytidine + Orthophosphate (R01664, EC 3.1.3.5). Catalysed by 5'-nucleotidase: GFO_0643; 5'/3'-nucleotidase: surE; 5'-nucleotidase / UDP-sugar diphosphatase: ushA.
Deoxycytidine => dCMP. ATP + Deoxycytidine <=> ADP + dCMP (R01666, EC 2.7.1.74). Catalysed by deoxyadenosine/deoxycytidine kinase: dnk (GFO_0303).
dCMP <=> dCDP. ATP + dCMP <=> ADP + dCDP (R01665, EC 2.7.4.25). Catalysed by CMP/dCMP kinase: cmk.
Deoxycytidine => Deoxyuridine. Deoxycytidine + H2O <=> Deoxyuridine + Ammonia (R02485, EC 3.5.4.5). Catalysed by cytidine deaminase: cdd.
dTMP => Thymidine. dTMP + H2O <=> Thymidine + Orthophosphate (R01569, EC 3.1.3.5). Catalysed by 5'-nucleotidase: GFO_0643; 5'/3'-nucleotidase: surE; 5'-nucleotidase / UDP-sugar diphosphatase: ushA.
Thymidine => dTMP. ATP + Thymidine <=> ADP + dTMP (R01567, EC 2.7.1.21). Catalysed by thymidine kinase: tdk.
dTTP => dTMP. dTTP + H2O <=> dTMP + Diphosphate (R11323, EC 3.6.1.-). Catalysed by nucleoside triphosphate pyrophosphatase: maf (GFO_1813).
Adenosine <=> Adenine. Adenosine + Orthophosphate <=> Adenine + alpha-D-Ribose 1-phosphate (R01561, EC 2.4.2.1). Catalysed by purine-nucleoside phosphorylase: punA; purine-nucleoside phosphorylase: deoD.
Xanthosine 5'-phosphate => Xanthosine. Xanthosine 5'-phosphate + H2O <=> Xanthosine + Orthophosphate (R02719, EC 3.1.3.5). Catalysed by 5'-nucleotidase: GFO_0643; 5'/3'-nucleotidase: surE; 5'-nucleotidase / UDP-sugar diphosphatase: ushA.
Xanthosine <=> Xanthine. Xanthosine + Orthophosphate <=> Xanthine + alpha-D-Ribose 1-phosphate (R02297, EC 2.4.2.1). Catalysed by purine-nucleoside phosphorylase: punA; purine-nucleoside phosphorylase: deoD.
UTP => UMP. UTP + H2O <=> UMP + Diphosphate (R00662, EC 3.6.1.-). Catalysed by nucleoside triphosphate pyrophosphatase: maf.
CTP => CMP. CTP + H2O <=> CMP + Diphosphate (R00515, EC 3.6.1.-). Catalysed by nucleoside triphosphate pyrophosphatase: maf.
XTP => Xanthosine 5'-phosphate. XTP + H2O <=> Xanthosine 5'-phosphate + Diphosphate (R02720, EC 3.6.1.66). Catalysed by XTP/dITP diphosphohydrolase: GFO_1100.
dIDP <=> dITP. ATP + dIDP <=> ADP + dITP (R03530, EC 2.7.4.6). Catalysed by nucleoside-diphosphate kinase: ndk.
dITP => 2'-Deoxyinosine 5'-phosphate. dITP + H2O <=> 2'-Deoxyinosine 5'-phosphate + Diphosphate (R03531, EC 3.6.1.66). Catalysed by XTP/dITP diphosphohydrolase: GFO_1100.
2'-Deoxyinosine 5'-phosphate => Deoxyinosine. 2'-Deoxyinosine 5'-phosphate + H2O <=> Deoxyinosine + Orthophosphate (R12958, EC 3.1.3.5). Catalysed by 5'-nucleotidase: GFO_0643; 5'/3'-nucleotidase: surE; 5'-nucleotidase / UDP-sugar diphosphatase: ushA.
Deoxyinosine <=> Hypoxanthine. Deoxyinosine + Orthophosphate <=> Hypoxanthine + 2-Deoxy-D-ribose 1-phosphate (R02748, EC 2.4.2.1). Catalysed by purine-nucleoside phosphorylase: punA; purine-nucleoside phosphorylase: deoD.
IDP <=> ITP. ATP + IDP <=> ADP + ITP (R00722, EC 2.7.4.6). Catalysed by nucleoside-diphosphate kinase: ndk.
dAMP <=> dADP. ATP + dAMP <=> ADP + dADP (R01547, EC 2.7.4.3). Catalysed by adenylate kinase: adk.
dAMP => Deoxyadenosine. dAMP + H2O <=> Deoxyadenosine + Orthophosphate (R02088, EC 3.1.3.5). Catalysed by 5'-nucleotidase: GFO_0643; 5'/3'-nucleotidase: surE; 5'-nucleotidase / UDP-sugar diphosphatase: ushA.
Deoxyadenosine => dAMP. ATP + Deoxyadenosine <=> ADP + dAMP (R02089, EC 2.7.1.76). Catalysed by deoxyadenosine/deoxycytidine kinase: dnk.
Deoxyadenosine <=> Adenine. Deoxyadenosine + Orthophosphate <=> Adenine + 2-Deoxy-D-ribose 1-phosphate (R02557, EC 2.4.2.1). Catalysed by purine-nucleoside phosphorylase: punA; purine-nucleoside phosphorylase: deoD.

Modules complete in this genome:
Adenine ribonucleotide biosynthesis, IMP => ADP,ATP (M00049)
Guanine ribonucleotide biosynthesis, IMP => GDP,GTP (M00050)
Pyrimidine ribonucleotide biosynthesis, UMP => UDP/UTP,CDP/CTP (M00052)
Deoxyribonucleotide biosynthesis, ADP/GDP/CDP/UDP => dATP/dGTP/dCTP/dUTP (M00053)
